Model Exported from COBRA Toolbox (aitorres2/Analysis-of-Metabolic-Interactions-in-a-Synthetic-Consortium-Including-Butyrogenic-Gut-Microbes): Transport, outer membrane
Organism: Bifidobacterium animalis
4 reactions.

reaction | equation | compartment | EC | gene rule | PMID
D-fructose transport via diffusion (e<->p) | D-Fructose [extracellular space] <-> D-Fructose [periplasm] | several | - | - | -
D-glucose transport via diffusion (e<->p) | D-Glucose [extracellular space] <-> D-Glucose [periplasm] | several | - | - | -
L-lactate transport via diffusion (e<->p) | L-Lactate_e [extracellular space] <-> L-Lactate (periplasm) [periplasm] | several | - | - | -
D-lactate transport via diffusion (e<->p) | D-Lactate_e [extracellular space] <-> D-Lactate (periplasm) [periplasm] | several | - | - | -